525283.9 (emmamglass/Bacterial_Pathogens_GENRE_Database): Steroid biosynthesis
Organism: Fusobacterium nucleatum subsp. nucleatum ATCC 23726
3 reactions.
The model file names no subsystems; reactions are grouped by the subsystem or pathway that their identifiers have in BiGG, VMH, KEGG or MetaCyc, so a group may be only a fragment of its pathway.

1. (S)-2,3-Epoxysqualene mutase (cyclizing, cycloartenol-forming) (rxn02291_c), EC 5.4.99.8
   Squalene 2,3-oxide <-> Cycloartenol  (cytosol)

2. S-Adenosyl-L-methionine:zymosterol C-methyltransferase (rxn03063_c), EC 2.1.1.41
   S-Adenosyl-L-methionine + Zymosterol -> Fecosterol + S-Adenosyl-homocysteine + H+  (cytosol)

3. C-8 sterol isomerase (rxn07328_c)
   Fecosterol <-> Episterol  (cytosol)